74426.49 (emmamglass/ProbioticsAndWomensHealth): Glycine, serine and threonine metabolism
Organism: Collinsella aerofaciens
18 reactions and 19 genes.
The model file names no subsystems; reactions are grouped by the subsystem or pathway that their identifiers have in BiGG, VMH, KEGG or MetaCyc, so a group may be only a fragment of its pathway.
The model names genes by KEGG entries, such as caer:CSV91_09310. These are probably homologs, not this organism's own genes.

1. L-O-Phosphoserine phosphohydrolase (rxn30983_c), EC 3.1.3.3
   phosphoserine + H2O -> Phosphate + L-Serine  (cytosol)
   Genes: caer:CSV91_09310 or ast:Asulf_00332

2. 5,10-Methylenetetrahydrofolate:glycine hydroxymethyltransferase (rxn38130_c), EC 2.1.2.1
   L-Serine + Tetrahydrofolate <-> Glycine + H2O + 5-10-Methylenetetrahydrofolate  (cytosol)
   Genes: emt:CPZ25_004365

3. Rxn0-5234.M.Chlamyexp.L-Allo-Threonine (rxn38981_c), EC 4.1.2.48, 4.1.2.49, 4.1.2.5
   L-Allothreonine <-> Glycine + Acetaldehyde  (cytosol)
   Genes: caer:CSV91_08775

4. Threonine Aldolase (rxn35214_c), EC 4.1.2.5
   L-Threonine <-> Glycine + Acetaldehyde  (cytosol)
   Genes: caer:CSV91_08775

5. L-Serine Ammonia-Lyase (rxn32961_c), EC 4.2.1.13, 4.3.1.17, 4.3.1.19
   L-Serine -> NH3 + Pyruvate  (cytosol)
   Genes: caer:CSV91_02745

6. D-Glycerate Dehydrogenase (rxn38885_c), EC 1.1.1.79, 1.1.1.81
   Glycerate + NADP <-> Hydroxypyruvate + NADPH + H+  (cytosol)
   Genes: lmd:METH_14040

7. D-Glycerate Dehydrogenase (rxn27943_c), EC 1.1.1.26, 1.1.1.29, 1.1.1.81
   NAD + Glycerate <-> NADH + H+ + Hydroxypyruvate  (cytosol)
   Genes: lmd:METH_14040

8. ATP:L-homoserine O-phosphotransferase (rxn38153_c), EC 2.7.1.39
   L-Homoserine + ATP -> O-Phospho-L-homoserine + ADP + H+  (cytosol)
   Genes: caer:CSV91_05985

9. O-Phospho-L-homoserine phospho-lyase (adding water) (rxn31088_c), EC 4.2.3.1, 4.2.99.2
   H2O + O-Phospho-L-homoserine -> Phosphate + L-Threonine  (cytosol)
   Genes: caer:CSV91_05980

10. Phosphoglycerate Dehydrogenase (rxn31801_c), EC 1.1.1.95
   NAD + 3-Phosphoglycerate <-> 3-Phosphonooxypyruvate + NADH + H+  (cytosol)
   Genes: caer:CSV91_04125

11. 3Php Transaminase (rxn20630_c), EC 2.6.1.52
   2-Oxoglutarate + phosphoserine <-> L-Glutamate + 3-Phosphonooxypyruvate  (cytosol)
   Genes: caer:CSV91_04120

12. Creatine amidinohydrolase (rxn01142_c), EC 3.5.3.3
   Creatine + H2O -> Urea + Sarcosine  (cytosol)
   Genes: mamo:A6B35_32655 or dva:DAD186_08130 or djj:COP05_06865

13. SARCOX-RXN (rxn31075_c), EC 1.5.3.1
   Sarcosine + H2O + O2 -> Formaldehyde + H2O2 + Glycine  (cytosol)
   Genes: ctc:CTC_02435

14. Aspartate Kinase (rxn27724_c), EC 2.7.2.4
   ATP + L-Aspartate <-> ADP + 4-Phospho-L-aspartate  (cytosol)
   Genes: caer:CSV91_05975

15. Aspartate-Semialdehyde Dehydrogenase (rxn33374_c), EC 1.2.1.11
   4-Phospho-L-aspartate + NADPH + H+ <-> L-Aspartate4-semialdehyde + NADP + Phosphate  (cytosol)
   Genes: kci:CKCE_0405 or caer:CSV91_05970

16. Homoserine Dehydrogenase (rxn27933_c), EC 1.1.1.3
   NAD + L-Homoserine <-> NADH + H+ + L-Aspartate4-semialdehyde  (cytosol)
   Genes: caer:CSV91_00650

17. Homoserine Dehydrogenase (rxn27932_c), EC 1.1.1.3
   NADP + L-Homoserine <-> NADPH + H+ + L-Aspartate4-semialdehyde  (cytosol)
   Genes: caer:CSV91_00650

18. R09800 (rxn16641_c), EC 3.5.4.44
   Ectoine + H2O <-> (2S)-2-acetamido-4-aminobutanoate  (cytosol)
   Genes: bbev:BBEV_1548